One subsystem of Generated by homology with MetaCyc database (JunGeng/Microbiota-D3), a genome-scale metabolic model of Thomasclavelia ramosa DSM 1402: 4 reactions and 5 genes.

1. transketolase;D-fructose 6-phosphate:D-glyceraldehyde-3-phosphate glycolaldehydetransferase, EC 2.2.1.1
   D-erythrose 4-phosphate + D-xylulose 5-phosphate <=> beta-D-fructofuranose 6-phosphate + D-glyceraldehyde 3-phosphate  (system)
   Genes: I6I62_RS14335 [WP_003535718.1] or tkt [WP_003538393.1] or WP_003538890.1
   Rhea 27629; KEGG R01830, R01067

2. transketolase;sedoheptulose-7-phosphate:D-glyceraldehyde-3-phosphate glycoaldehyde transferase, EC 2.2.1.1
   Sedoheptulose7-phosphate + D-glyceraldehyde 3-phosphate <=> ribose-5-phosphate + D-xylulose 5-phosphate  (system)
   Genes: I6I62_RS14335 [WP_003535718.1] or tkt [WP_003538393.1] or WP_003538890.1
   Rhea 10511; KEGG R01641

3. ribose-5-phosphate isomerase;ribose-5-phosphate isomerase A;ribose 5-phosphate isomerase, EC 5.3.1.6
   ribose-5-phosphate <=> D-ribulose 5-phosphate  (system)
   Genes: rpiB [WP_003535306.1] or rpiB [WP_003536003.1] or rpiB [WP_003539522.1]
   Rhea 14660; KEGG R01056

4. ribulose-phosphate 3-epimerase;ribulose phosphate 3-epimerase;pentose-5-phosphate 3-epimerase, EC 5.1.3.1
   D-ribulose 5-phosphate <=> D-xylulose 5-phosphate  (system)
   Genes: I6I62_RS00750 [WP_003536000.1]
   Rhea 13680; KEGG R01529

Subsystem: pentose phosphate pathway (non-oxidative branch)